Vitamin B2 metabolism in Mycobacterium fortuitum subsp. fortuitum DSM 46621
Subsystem of AGORA 1.03 Mycobacterium fortuitum subsp. fortuitum DSM 46621, a genome-scale metabolic model of Mycobacterium fortuitum subsp. fortuitum DSM 46621. It holds 14 reactions and 16 genes.

1. 3,4-Dihydroxy-2-butanone-4-phosphate synthase, EC 4.1.99.12
   D-ribulose 5-phosphate(2-) => 3,4-dihydroxy-2-butanone 4-phosphate + Formate + H+  (cytosol)
   Genes: 1214102.3.peg.1029 or 1214102.3.peg.3646

2. riboflavin synthase, EC 2.5.1.78, 2.5.1.9
   4-(1-D-Ribitylamino)-5-aminouracil + 3,4-dihydroxy-2-butanone 4-phosphate => 6,7-Dimethyl-8-(1-D-ribityl)lumazine + 2 H2O + phosphate  (cytosol)
   Genes: 1214102.3.peg.1030 or 1214102.3.peg.5737

3. riboflavin synthase, EC 2.5.1.9
   2 6,7-Dimethyl-8-(1-D-ribityl)lumazine => 4-(1-D-Ribitylamino)-5-aminouracil + Riboflavin  (cytosol)
   Genes: 1214102.3.peg.1028

4. flavin reductase (NAD), EC 1.5.1.36, 1.5.1.41
   H+ + NADH + Riboflavin => NAD+ + Reduced riboflavin  (cytosol)
   Genes: g.25575.CDS.2481

5. Riboflavin Kinase, EC 2.7.1.26
   ATP + Riboflavin => ADP + FMN + H+  (cytosol)
   Genes: 1214102.3.peg.1613

6. FMN Adenylyltransferase, EC 2.7.7.2
   ATP + FMN + H+ => FAD + Diphosphate  (cytosol)
   Genes: 1214102.3.peg.1613

7. Ferroxidase, EC 1.16.3.1
   4 Fe2+ + 4 H+ + O2 => 4 Fe3+ + 2 H2O  (cytosol)
   Genes: g.25575.CDS.5008 or g.25575.CDS.2259

8. GTP cyclohydrolase II
   GTP + 3 H2O => 2,5-Diamino-6-hydroxy-4-(5-phosphoribosylamino)-pyrimidine + Formate + 2 H+ + Diphosphate  (cytosol)
   Genes: g.25575.CDS.3158 or g.25575.CDS.1260 or g.25575.CDS.462

9. diaminohydroxyphosphoribosylaminopyrimidine deaminase
   2,5-Diamino-6-hydroxy-4-(5-phosphoribosylamino)-pyrimidine + H2O + H+ => 5-Amino-6-(5-phosphoribosylamino)uracil + Ammonium  (cytosol)
   Genes: (g.25575.CDS.1896 and g.25575.CDS.1896) or g.25575.CDS.2618

10. 5-amino-6-(5-phosphoribosylamino)uracil reductase, EC 1.1.1.193
   5-Amino-6-(5-phosphoribosylamino)uracil + H+ + NADPH => 5-Amino-6-(5-phosphoribitylamino)uracil + NADP+  (cytosol)
   Genes: 1214102.3.peg.1025

11. pyrimidine phosphatase, EC 3.1.3.-, 3.1.3.104
   5-Amino-6-(5-phosphoribitylamino)uracil + H2O => 4-(1-D-Ribitylamino)-5-aminouracil + phosphate  (cytosol)
   Genes: unknown gene

12. GTP cyclohydrolase II (25drapp), EC 3.5.4.25
   GTP + 3 H2O => 2,5-Diamino-6-(ribosylamino)-4-(3H)-pyrimidinone 5-phosphate + Formate + 2 H+ + Diphosphate  (cytosol)
   Genes: 1214102.3.peg.1029 or 1214102.3.peg.3646

13. diaminohydroxyphosphoribosylaminopryrimidine deaminase (25drapp), EC 3.5.4.26
   2,5-Diamino-6-(ribosylamino)-4-(3H)-pyrimidinone 5-phosphate + H2O + H+ => 5-Amino-6-(5-phosphoribosylamino)uracil + Ammonium  (cytosol)
   Genes: 1214102.3.peg.1025

14. GTP diphosphokinase, EC 2.7.6.5
   ATP + GTP => AMP + Guanosine 3-diphosphate 5-triphosphate + H+  (cytosol)
   Genes: g.25575.CDS.1931

Genes: 1214102.3.peg.1025, 1214102.3.peg.1029, 1214102.3.peg.3646, g.25575.CDS.1896, g.25575.CDS.2618, g.25575.CDS.5008, g.25575.CDS.2259, g.25575.CDS.2481, 1214102.3.peg.1613, g.25575.CDS.3158, g.25575.CDS.1260, g.25575.CDS.462, g.25575.CDS.1931, 1214102.3.peg.1030, 1214102.3.peg.5737, 1214102.3.peg.1028